UDP-N-acetyl-D-glucosamine biosynthesis I in an organism or community that the file does not name
Subsystem of GCA_000024945.1 (dienerlab/2026_strain_course), a genome-scale metabolic model of an organism or community that the file does not name. It holds 9 reactions and 4 genes.

1. D-glucose-6-phosphate aldose-ketose-isomerase, EC 5.3.1.9
   D-glucose-6-phosphate <-> D-fructose-6-phosphate  (cytosol)
   Genes: CP001820_1_660
   KEGG R00771; MetaNetX MNXR106678

2. L-glutamine:D-fructose-6-phosphate isomerase (deaminating), EC 2.6.1.16
   L-Glutamine + D-fructose-6-phosphate <-> L-Glutamate + D-Glucosamine phosphate  (cytosol)
   Genes: CP001820_1_300
   KEGG R00768; MetaNetX MNXR106675

3. L-glutamine:D-fructose-6-phosphate isomerase (deaminating), EC 2.6.1.16
   L-Glutamine + 6-O-phosphonato-beta-D-fructofuranose <-> L-Glutamate + D-Glucosamine phosphate  (cytosol)
   Genes: CP001820_1_300

4. D-Glucosamine 1-phosphate 1,6-phosphomutase, EC 5.4.2.10
   D-Glucosamine1-phosphate <-> D-Glucosamine phosphate  (cytosol)
   Genes: CP001820_1_296
   KEGG R02060; MetaNetX MNXR102526

5. beta-D-Glucose 6-phosphate ketol-isomerase, EC 5.3.1.9
   beta-D-Glucose 6-phosphate <-> D-fructose-6-phosphate  (cytosol)
   Genes: CP001820_1_660

6. alpha-D-Glucose 6-phosphate ketol-isomerase, EC 5.3.1.9
   D-glucose-6-phosphate <-> beta-D-Glucose 6-phosphate  (cytosol)
   Genes: CP001820_1_660

7. Acetyl-CoA:D-glucosamine-1-phosphate N-acetyltransferase, EC 2.3.1.157
   Acetyl-CoA + D-Glucosamine1-phosphate -> H+ + CoA + N-Acetyl-D-glucosamine1-phosphate  (cytosol)
   Genes: CP001820_1_609

8. UTP:N-acetyl-alpha-D-glucosamine-1-phosphate uridylyltransferase, EC 2.7.7.23
   UTP + N-Acetyl-D-glucosamine1-phosphate <-> PPi + UDP-N-acetylglucosamine  (cytosol)
   Genes: CP001820_1_609

9. alpha-D-Glucose 6-phosphate ketol-isomerase, EC 5.3.1.9
   6-O-phosphonato-alpha-D-glucopyranose <-> 6-O-phosphonato-beta-D-fructofuranose  (cytosol)
   Genes: CP001820_1_660

Genes: CP001820_1_609, CP001820_1_300, CP001820_1_660, CP001820_1_296